Purine and Pyrimidine Biosynthesis in an organism or community that the file does not name
Subsystem of GCF_019130895.1 (pascalaldo/bigg_models_data), a genome-scale metabolic model of an organism or community that the file does not name. It holds 22 reactions and 30 genes.
The model file names no subsystems; reactions are grouped by the subsystem or pathway that their identifiers have in BiGG, VMH, KEGG or MetaCyc, so a group may be only a fragment of its pathway.

- L-Aspartate + GTP + IMP → N6-(1,2-Dicarboxyethyl)-AMP + GDP + 2 H+ + Phosphate in the cytosol. Adenylosuccinate synthase (EC 6.3.4.4), encoded by CLOINNGCF_019130895_02420.
- N6-(1,2-Dicarboxyethyl)-AMP ⇌ AMP + Fumarate in the cytosol. Adenylsuccinate lyase (EC 4.3.2.2), encoded by CLOINNGCF_019130895_02400.
- (S)-2-[5-Amino-1-(5-phospho-D-ribosyl)imidazole-4-carboxamido]succinate ⇌ 5-Amino-1-(5-Phospho-D-ribosyl)imidazole-4-carboxamide + Fumarate in the cytosol. Adenylosuccinate lyase (EC 4.3.2.2), encoded by CLOINNGCF_019130895_02400.
- 10-Formyltetrahydrofolate + 5-Amino-1-(5-Phospho-D-ribosyl)imidazole-4-carboxamide ⇌ 5-Formamido-1-(5-phospho-D-ribosyl)imidazole-4-carboxamide + 5,6,7,8-Tetrahydrofolate in the cytosol. Phosphoribosylaminoimidazolecarboxamide formyltransferase (EC 2.1.2.3), encoded by CLOINNGCF_019130895_14920.
- H2O + IMP ⇌ 5-Formamido-1-(5-phospho-D-ribosyl)imidazole-4-carboxamide in the cytosol. IMP cyclohydrolase (EC 2.1.2.3, 3.5.4.10), encoded by CLOINNGCF_019130895_14920.
- 10-Formyltetrahydrofolate + N1-(5-Phospho-D-ribosyl)glycinamide ⇌ N2-Formyl-N1-(5-phospho-D-ribosyl)glycinamide + H+ + 5,6,7,8-Tetrahydrofolate in the cytosol. Phosphoribosylglycinamide formyltransferase (EC 2.1.2.2), encoded by CLOINNGCF_019130895_14925.
- ATP + N2-Formyl-N1-(5-phospho-D-ribosyl)glycinamide + L-Glutamine + H2O → ADP + 2-(Formamido)-N1-(5-phospho-D-ribosyl)acetamidine + L-Glutamate + 2 H+ + Phosphate in the cytosol. Phosphoribosylformylglycinamidine synthase (EC 6.3.5.3), encoded by CLOINNGCF_019130895_14940.
- L-Aspartate + Carbamoyl phosphate → N-Carbamoyl-L-aspartate + H+ + Phosphate in the cytosol. Aspartate carbamoyltransferase (EC 2.1.3.2), encoded by CLOINNGCF_019130895_07505 or CLOINNGCF_019130895_13155.
- (S)-Dihydroorotate + H2O ⇌ N-Carbamoyl-L-aspartate + H+ in the cytosol. Dihydroorotase (EC 3.5.2.3), encoded by CLOINNGCF_019130895_07500 or CLOINNGCF_019130895_09345 or CLOINNGCF_019130895_13155.
- ATP + L-Glutamine + H2O + UTP → ADP + CTP + L-Glutamate + 2 H+ + Phosphate in the cytosol. CTP synthase (glutamine) (EC 6.3.4.2), encoded by CLOINNGCF_019130895_02405.
- (S)-Dihydroorotate + Menaquinone 8 → Menaquinol 8 + Orotate in the cytosol. Dihydroorotic acid (menaquinone-8), encoded by CLOINNGCF_019130895_15630.
- Orotidine 5'-phosphate + Diphosphate ⇌ Orotate + 5-Phospho-alpha-D-ribose 1-diphosphate in the cytosol. Orotate phosphoribosyltransferase (EC 2.4.2.10), encoded by CLOINNGCF_019130895_07470.
- L-Glutamine + H2O + 5-Phospho-alpha-D-ribose 1-diphosphate → L-Glutamate + Diphosphate + 5-Phospho-beta-D-ribosylamine in the cytosol. Glutamine phosphoribosyldiphosphate amidotransferase (EC 2.4.2.14), encoded by CLOINNGCF_019130895_04355 or CLOINNGCF_019130895_06430.
- ATP + Glycine + 5-Phospho-beta-D-ribosylamine ⇌ ADP + N1-(5-Phospho-D-ribosyl)glycinamide + H+ + Phosphate in the cytosol. Phosphoribosylglycinamide synthase (EC 6.3.4.13), encoded by CLOINNGCF_019130895_23805.
- ATP + Formate + N1-(5-Phospho-D-ribosyl)glycinamide → ADP + N2-Formyl-N1-(5-phospho-D-ribosyl)glycinamide + H+ + Phosphate in the cytosol. GAR transformylase-T (EC 2.1.2.-), encoded by CLOINNGCF_019130895_13155.
- (S)-Dihydroorotate + O2 → Hydrogen peroxide + Orotate in the cytosol. Dihydoorotic acid dehydrogenase  irreversible (EC 1.3.99.11), encoded by CLOINNGCF_019130895_07480 and CLOINNGCF_019130895_07485.
- H2O + IMP + NAD+ → H+ + NADH + Xanthosine 5'-phosphate in the cytosol. IMP dehydrogenase (EC 1.1.1.205), encoded by CLOINNGCF_019130895_05605 or CLOINNGCF_019130895_14220.
- ATP + L-Glutamine + H2O + Xanthosine 5'-phosphate → AMP + L-Glutamate + GMP + 2 H+ + Diphosphate in the cytosol. GMP synthase (EC 6.3.5.2), encoded by CLOINNGCF_019130895_05785 or CLOINNGCF_019130895_22240.
- DATP + GMP ⇌ DADP + GDP in the cytosol. Guanylate kinase  GMPdATP (EC 2.7.4.8), encoded by CLOINNGCF_019130895_15230.
- H+ + Orotidine 5'-phosphate → CO2 + UMP in the cytosol. Orotidine-5'-phosphate decarboxylase (EC 4.1.1.23), encoded by CLOINNGCF_019130895_07475.
- 5-amino-1-(5-phospho-D-ribosyl)imidazole-4-carboxylate + L-Aspartate + ATP → (S)-2-[5-Amino-1-(5-phospho-D-ribosyl)imidazole-4-carboxamido]succinate + ADP + H+ + Phosphate in the cytosol. Phosphoribosylaminoimidazolesuccinocarboxamide synthase (EC 6.3.2.6), encoded by CLOINNGCF_019130895_02395.
- Alpha-D-Ribose 5-phosphate + Uracil ⇌ H2O + Pseudouridine 5 phosphate in the cytosol. YUMP synthetase, encoded by CLOINNGCF_019130895_02520 or CLOINNGCF_019130895_17435 or (CLOINNGCF_019130895_02520 and CLOINNGCF_019130895_12210) or (CLOINNGCF_019130895_00645 and CLOINNGCF_019130895_05995 and CLOINNGCF_019130895_19345).